A KEGG organism pathway
Organism: Ectothiorhodospiraceae bacterium BW-2 (Prokaryotes > Bacteria > other Gammaproteobacteria > unclassified Ectothiorhodospiraceae)
The steps and any description are KEGG's general ones. This genome's genes are matched to them by orthology.
Only part of this genome's gene assignments is listed here.

[Reactions]
Sulfate => Adenylyl sulfate. ATP + Sulfate <=> Diphosphate + Adenylyl sulfate (R00529, EC 2.7.7.4). Catalysed by sulfate adenylyltransferase: sat (D5085_04895).
Adenylyl sulfate => 3'-Phosphoadenylyl sulfate. ATP + Adenylyl sulfate <=> ADP + 3'-Phosphoadenylyl sulfate (R00509, EC 2.7.1.25). Catalysed by adenylylsulfate kinase: cysC (D5085_18725).
Adenylyl sulfate => Sulfite. AMP + Sulfite + FAD <=> Adenylyl sulfate + FADH2 (R08553, EC 1.8.99.2). Catalysed by adenylylsulfate reductase, subunit B: aprB (D5085_13870).
Sulfite => Protein-trisulfide. Protein-trisulfide + NAD+ + 3 H2O <=> Protein dithiol + Sulfite + NADH + H+ (R00861, EC 1.8.1.22). Catalysed by dissimilatory sulfite reductase alpha subunit: dsrA (D5085_01975), dsrA (D5085_05145).
Thiosulfate => Sulfate. Thiosulfate + 5 H2O + 8 Ferricytochrome c <=> 2 Sulfate + 8 Ferrocytochrome c + 10 H+ (R10151). Catalysed by L-cysteine S-thiosulfotransferase: soxA (D5085_13360); L-cysteine S-thiosulfotransferase: soxX (D5085_13345); S-sulfosulfanyl-L-cysteine sulfohydrolase: soxB (D5085_11745); sulfur-oxidizing protein SoxY: soxY (D5085_13350); sulfur-oxidizing protein SoxZ: soxZ (D5085_13355).

The pathway described above: Sulfur cycle - Ectothiorhodospiraceae bacterium BW-2
KEGG pathway ebx01320
Class: Pathway map

[Modules complete in this genome]
Sulfur oxidation, SOX system, thiosulfate => sulfate (M00595)
